One subsystem of Zymoseptoria_tritici_st99ch_3d1_gca_900184105.ST99CH_3D1-O--79.24207427904297 (icakin/zt-temperature-prothioconazole), a genome-scale metabolic model of Zymoseptoria tritici: 3 reactions and 2 genes.
The model file names no subsystems; reactions are grouped by the subsystem or pathway that their identifiers have in BiGG, VMH, KEGG or MetaCyc, so a group may be only a fragment of its pathway.

reaction | equation | compartment | EC | gene rule | PMID
Phenylethylalcohol:NAD+ oxidoreductase (1.1.1.90) | H+ + NADH(2-) + phenylacetaldehyde <-> 2-phenylethanol + NAD(1-) | cytosol | 1.1.1.90 | - | -
L-Phenylalanine:2-oxoglutarate aminotransferase (2.6.1.1|2.6.1.5|2.6.1.9|2.6.1.57) | L-glutamate + keto-phenylpyruvate <-> 2-oxoglutarate + L-phenylalanine zwitterion | cytosol | 2.6.1.1, 2.6.1.5, 2.6.1.9, 2.6.1.57 | SMR44730 or SMR54324 | -
L-phenylalanine:pyruvate aminotransferase (2.6.1.58) | L-phenylalanine zwitterion + pyruvate <-> L-alanine zwitterion + keto-phenylpyruvate | cytosol | 2.6.1.58 | - | -

Subsystem: Phenylalanine metabolism